Nitrogen cycle - Arenibacter algicola
KEGG pathway aalg01310
Organism: Arenibacter algicola (Prokaryotes > Bacteria > Bacteroidota > Arenibacter)
Derived from the reference map by orthology, which does not show that the pathway is active here.
Class: Pathway map

This map is essentially the same as map00910 Nitrogen metabolism, but an emphasis here is how chemical compounds are transformed as a biogeochemical cycle and how different microorganisms are involved in specific transformation processes represented by KEGG module M numbers. They include: nitrogen fixation of converting atmospheric nitrogen to ammonia by diazotrophs, such as Rhizobium and Klebsiella, nitrification or oxidation of ammonia to nitrite and nitrate by denitrifying bacteria, such as Nitrosospira, denitrification or reduction of nitrate ultimately to molecular nitrogen by denitrifying bacteria, such as Pseudomonas, dissimilatory nitrate reduction from nitrate to ammonia by many bacteria including Enterobacteria, and annamox or anaerobic ammonium oxidation for conversion of nitrite and ammonium ion directly to molecular nitrogen by certain Planctomycetota. In the nitrogen cycle, eukaryotes are involved only in the energy-consuming assimilatory nitrate reduction. More details of organism groups responsible for each transformation step can be viewed from Taxonomy mapping.

## Denitrification, nitrate => nitrogen (module M00529, complete in this genome)
1. Nitrate => Nitrite. Nitrite + Acceptor + H2O <=> Nitrate + Reduced acceptor (R00798, EC 1.7.99.-). Catalysed by nitrate reductase (cytochrome): AREALGSMS7_02674; nitrate reductase (cytochrome), electron transfer subunit: AREALGSMS7_02673.
* Alternative to step 1: Nitrate => Nitrite. 2 Ferrocytochrome + Nitrate <=> 2 Ferricytochrome + Nitrite + H2O (R03071, EC 1.9.6.1). Catalysed by nitrate reductase (cytochrome): AREALGSMS7_02674.
2. Nitrite => Nitric oxide. Nitric oxide + H2O + Ferricytochrome c <=> Nitrite + Ferrocytochrome c + H+ (R00783, EC 1.7.2.1). Catalysed by nitrite reductase (NO-forming): aniA (AREALGSMS7_01838). Alternatively: Nitric oxide + H2O + Oxidized azurin <=> Nitrite + Reduced azurin + H+ (R00785, EC 1.7.2.1). Catalysed by nitrite reductase (NO-forming): aniA.
3. Nitric oxide => Nitrous oxide. 2 Nitric oxide + 2 Ferrocytochrome c + 2 H+ <=> Nitrous oxide + 2 Ferricytochrome c + H2O (R00294, EC 1.7.2.5). Catalysed by nitric oxide reductase subunit C: norC (AREALGSMS7_01830); nitric oxide reductase subunit B: norB (AREALGSMS7_01831).
4. Nitrous oxide => Nitrogen. Nitrogen + 2 Ferricytochrome c + H2O <=> Nitrous oxide + 2 Ferrocytochrome c + 2 H+ (R02804, EC 1.7.2.4). Catalysed by nitrous-oxide reductase: nosZ (AREALGSMS7_00218).

## Assimilatory nitrate reduction, nitrate => ammonia (module M00531, partly present)
1. Nitrate => Nitrite. Nitrite + H2O + 2 Oxidized ferredoxin <=> Nitrate + 2 Reduced ferredoxin (R00791, EC 1.7.7.2). Catalysed by ferredoxin-nitrate reductase: narB (AREALGSMS7_03966). Alternatively: Reaction R00798 (AREALGSMS7_02674, AREALGSMS7_02673), as in step 1 of module M00529.
2. Nitrite => Ammonia. Ammonia + 3 NAD+ + 2 H2O <=> Nitrite + 3 NADH + 3 H+ (R00787, EC 1.7.1.15). Catalysed by nitrite reductase (NADH) large subunit: AREALGSMS7_03961; nitrite reductase (NADH) small subunit: nagAb (AREALGSMS7_03960).

## Modules complete in this genome
* Denitrification, nitrate => nitrogen (M00529)
* Dissimilatory nitrate reduction, nitrate => ammonia (M00530)
